A KEGG organism pathway
Organism: Pochonia chlamydosporia (Eukaryotes > Fungi > Ascomycetes > Sordariomycetes)
The steps and any description are KEGG's general ones. This genome's genes are matched to them by orthology.
Only part of this genome's gene assignments is listed here.

Reaction sequence 1
Step 1: Acetyl-[acyl-carrier protein] + Malonyl-[acyl-carrier protein] => Acetoacetyl-[acp]. Acetyl-[acyl-carrier protein] + Malonyl-[acyl-carrier protein] <=> Acetoacetyl-[acp] + CO2 + Acyl-carrier protein (R04355, EC 2.3.1.179, 2.3.1.86). Catalysed by fatty acid synthase subunit alpha, fungi type: VFPPC_03577; 3-oxoacyl-[acyl-carrier-protein] synthase II: VFPPC_02695.
Step 2: Acetoacetyl-[acp] => (3R)-3-Hydroxybutanoyl-[acyl-carrier protein]. (3R)-3-Hydroxybutanoyl-[acyl-carrier protein] + NADP+ <=> Acetoacetyl-[acp] + NADPH + H+ (R04533, EC 1.1.1.100, 2.3.1.86). Catalysed by 3-oxoacyl-[acyl-carrier protein] reductase: VFPPC_10309, VFPPC_14309, VFPPC_16946; fatty acid synthase subunit alpha, fungi type: VFPPC_03577.
Step 3: (3R)-3-Hydroxybutanoyl-[acyl-carrier protein] => But-2-enoyl-[acyl-carrier protein]. (3R)-3-Hydroxybutanoyl-[acyl-carrier protein] <=> But-2-enoyl-[acyl-carrier protein] + H2O (R04428, EC 2.3.1.86). Catalysed by fatty acid synthase subunit beta, fungi type: VFPPC_03576.
Step 4: But-2-enoyl-[acyl-carrier protein] => Butyryl-[acp]. Butyryl-[acp] + NADP+ <=> But-2-enoyl-[acyl-carrier protein] + NADPH + H+ (R04430, EC 2.3.1.86, 1.3.1.-). Catalysed by fatty acid synthase subunit beta, fungi type: VFPPC_03576; mitochondrial enoyl-[acyl-carrier protein] reductase / trans-2-enoyl-CoA reductase: VFPPC_13681.
Step 5: Butyryl-[acp] + Malonyl-[acyl-carrier protein] => 3-Oxohexanoyl-[acp]. Butyryl-[acp] + Malonyl-[acyl-carrier protein] <=> 3-Oxohexanoyl-[acp] + CO2 + Acyl-carrier protein (R04952, EC 2.3.1.179, 2.3.1.86). Catalysed by fatty acid synthase subunit alpha, fungi type: VFPPC_03577; 3-oxoacyl-[acyl-carrier-protein] synthase II: VFPPC_02695.
Step 6: 3-Oxohexanoyl-[acp] => (3R)-3-Hydroxyhexanoyl-[acyl-carrier protein]. (3R)-3-Hydroxyhexanoyl-[acyl-carrier protein] + NADP+ <=> 3-Oxohexanoyl-[acp] + NADPH + H+ (R04953, EC 1.1.1.100, 2.3.1.86). Catalysed by 3-oxoacyl-[acyl-carrier protein] reductase: VFPPC_10309, VFPPC_14309, VFPPC_16946; fatty acid synthase subunit alpha, fungi type: VFPPC_03577.
Step 7: (3R)-3-Hydroxyhexanoyl-[acyl-carrier protein] => trans-Hex-2-enoyl-[acp]. (3R)-3-Hydroxyhexanoyl-[acyl-carrier protein] <=> trans-Hex-2-enoyl-[acp] + H2O (R04954, EC 2.3.1.86). Catalysed by fatty acid synthase subunit beta, fungi type: VFPPC_03576.
Step 8: trans-Hex-2-enoyl-[acp] => Hexanoyl-[acp]. Hexanoyl-[acp] + NADP+ <=> trans-Hex-2-enoyl-[acp] + NADPH + H+ (R04956, EC 2.3.1.86, 1.3.1.-). Catalysed by fatty acid synthase subunit beta, fungi type: VFPPC_03576; mitochondrial enoyl-[acyl-carrier protein] reductase / trans-2-enoyl-CoA reductase: VFPPC_13681.
Step 9: Hexanoyl-[acp] + Malonyl-[acyl-carrier protein] => 3-Oxooctanoyl-[acp]. Hexanoyl-[acp] + Malonyl-[acyl-carrier protein] <=> 3-Oxooctanoyl-[acp] + CO2 + Acyl-carrier protein (R04957, EC 2.3.1.179, 2.3.1.86). Catalysed by fatty acid synthase subunit alpha, fungi type: VFPPC_03577; 3-oxoacyl-[acyl-carrier-protein] synthase II: VFPPC_02695.
Step 10: 3-Oxooctanoyl-[acp] => (3R)-3-Hydroxyoctanoyl-[acyl-carrier protein]. (3R)-3-Hydroxyoctanoyl-[acyl-carrier protein] + NADP+ <=> 3-Oxooctanoyl-[acp] + NADPH + H+ (R04536, EC 1.1.1.100, 2.3.1.86). Catalysed by 3-oxoacyl-[acyl-carrier protein] reductase: VFPPC_10309, VFPPC_14309, VFPPC_16946; fatty acid synthase subunit alpha, fungi type: VFPPC_03577.
Step 11: (3R)-3-Hydroxyoctanoyl-[acyl-carrier protein] => trans-Oct-2-enoyl-[acp]. (3R)-3-Hydroxyoctanoyl-[acyl-carrier protein] <=> trans-Oct-2-enoyl-[acp] + H2O (R04537, EC 2.3.1.86). Catalysed by fatty acid synthase subunit beta, fungi type: VFPPC_03576.
Step 12: trans-Oct-2-enoyl-[acp] => Octanoyl-[acp]. Octanoyl-[acp] + NADP+ <=> trans-Oct-2-enoyl-[acp] + NADPH + H+ (R04959, EC 2.3.1.86, 1.3.1.-). Catalysed by fatty acid synthase subunit beta, fungi type: VFPPC_03576; mitochondrial enoyl-[acyl-carrier protein] reductase / trans-2-enoyl-CoA reductase: VFPPC_13681.
Step 13: Octanoyl-[acp] + Malonyl-[acyl-carrier protein] => 3-Oxodecanoyl-[acp]. Octanoyl-[acp] + Malonyl-[acyl-carrier protein] <=> 3-Oxodecanoyl-[acp] + CO2 + Acyl-carrier protein (R04960, EC 2.3.1.179, 2.3.1.86). Catalysed by fatty acid synthase subunit alpha, fungi type: VFPPC_03577; 3-oxoacyl-[acyl-carrier-protein] synthase II: VFPPC_02695.
Step 14: 3-Oxodecanoyl-[acp] => (3R)-3-Hydroxydecanoyl-[acyl-carrier protein]. (3R)-3-Hydroxydecanoyl-[acyl-carrier protein] + NADP+ <=> 3-Oxodecanoyl-[acp] + NADPH (R04534, EC 1.1.1.100, 2.3.1.86). Catalysed by 3-oxoacyl-[acyl-carrier protein] reductase: VFPPC_10309, VFPPC_14309, VFPPC_16946; fatty acid synthase subunit alpha, fungi type: VFPPC_03577.
Step 15: (3R)-3-Hydroxydecanoyl-[acyl-carrier protein] => trans-Dec-2-enoyl-[acp]. (3R)-3-Hydroxydecanoyl-[acyl-carrier protein] <=> trans-Dec-2-enoyl-[acp] + H2O (R04535, EC 2.3.1.86). Catalysed by fatty acid synthase subunit beta, fungi type: VFPPC_03576.
Step 16: trans-Dec-2-enoyl-[acp] => Decanoyl-[acp]. Decanoyl-[acp] + NADP+ <=> trans-Dec-2-enoyl-[acp] + NADPH + H+ (R04962, EC 2.3.1.86, 1.3.1.-). Catalysed by fatty acid synthase subunit beta, fungi type: VFPPC_03576; mitochondrial enoyl-[acyl-carrier protein] reductase / trans-2-enoyl-CoA reductase: VFPPC_13681.
Step 17: Decanoyl-[acp] + Malonyl-[acyl-carrier protein] => 3-Oxododecanoyl-[acp]. Decanoyl-[acp] + Malonyl-[acyl-carrier protein] <=> 3-Oxododecanoyl-[acp] + CO2 + Acyl-carrier protein (R04963, EC 2.3.1.179, 2.3.1.86). Catalysed by fatty acid synthase subunit alpha, fungi type: VFPPC_03577; 3-oxoacyl-[acyl-carrier-protein] synthase II: VFPPC_02695.
Step 18: 3-Oxododecanoyl-[acp] => (3R)-3-Hydroxydodecanoyl-[acyl-carrier protein]. (3R)-3-Hydroxydodecanoyl-[acyl-carrier protein] + NADP+ <=> 3-Oxododecanoyl-[acp] + NADPH + H+ (R04964, EC 1.1.1.100, 2.3.1.86). Catalysed by 3-oxoacyl-[acyl-carrier protein] reductase: VFPPC_10309, VFPPC_14309, VFPPC_16946; fatty acid synthase subunit alpha, fungi type: VFPPC_03577.
Step 19: (3R)-3-Hydroxydodecanoyl-[acyl-carrier protein] => trans-Dodec-2-enoyl-[acp]. (3R)-3-Hydroxydodecanoyl-[acyl-carrier protein] <=> trans-Dodec-2-enoyl-[acp] + H2O (R04965, EC 2.3.1.86). Catalysed by fatty acid synthase subunit beta, fungi type: VFPPC_03576.
Step 20: trans-Dodec-2-enoyl-[acp] => Dodecanoyl-[acyl-carrier protein]. Dodecanoyl-[acyl-carrier protein] + NADP+ <=> trans-Dodec-2-enoyl-[acp] + NADPH + H+ (R04725, EC 2.3.1.86, 1.3.1.-). Catalysed by fatty acid synthase subunit beta, fungi type: VFPPC_03576; mitochondrial enoyl-[acyl-carrier protein] reductase / trans-2-enoyl-CoA reductase: VFPPC_13681.
Step 21: Dodecanoyl-[acyl-carrier protein] + Malonyl-[acyl-carrier protein] => 3-Oxotetradecanoyl-[acp]. Dodecanoyl-[acyl-carrier protein] + Malonyl-[acyl-carrier protein] <=> 3-Oxotetradecanoyl-[acp] + CO2 + Acyl-carrier protein (R04726, EC 2.3.1.179, 2.3.1.86). Catalysed by fatty acid synthase subunit alpha, fungi type: VFPPC_03577; 3-oxoacyl-[acyl-carrier-protein] synthase II: VFPPC_02695.
Step 22: 3-Oxotetradecanoyl-[acp] => (3R)-3-Hydroxytetradecanoyl-[acyl-carrier protein]. (3R)-3-Hydroxytetradecanoyl-[acyl-carrier protein] + NADP+ <=> 3-Oxotetradecanoyl-[acp] + NADPH + H+ (R04566, EC 1.1.1.100, 2.3.1.86). Catalysed by 3-oxoacyl-[acyl-carrier protein] reductase: VFPPC_10309, VFPPC_14309, VFPPC_16946; fatty acid synthase subunit alpha, fungi type: VFPPC_03577.
Step 23: (3R)-3-Hydroxytetradecanoyl-[acyl-carrier protein] => trans-Tetradec-2-enoyl-[acp]. (3R)-3-Hydroxytetradecanoyl-[acyl-carrier protein] <=> trans-Tetradec-2-enoyl-[acp] + H2O (R04568, EC 2.3.1.86). Catalysed by fatty acid synthase subunit beta, fungi type: VFPPC_03576.
Step 24: trans-Tetradec-2-enoyl-[acp] => Tetradecanoyl-[acp]. Tetradecanoyl-[acp] + NADP+ <=> trans-Tetradec-2-enoyl-[acp] + NADPH + H+ (R04967, EC 2.3.1.86, 1.3.1.-). Catalysed by fatty acid synthase subunit beta, fungi type: VFPPC_03576; mitochondrial enoyl-[acyl-carrier protein] reductase / trans-2-enoyl-CoA reductase: VFPPC_13681.
Step 25: Tetradecanoyl-[acp] + Malonyl-[acyl-carrier protein] => 3-Oxohexadecanoyl-[acp]. Tetradecanoyl-[acp] + Malonyl-[acyl-carrier protein] <=> 3-Oxohexadecanoyl-[acp] + CO2 + Acyl-carrier protein (R04968, EC 2.3.1.179, 2.3.1.86). Catalysed by fatty acid synthase subunit alpha, fungi type: VFPPC_03577; 3-oxoacyl-[acyl-carrier-protein] synthase II: VFPPC_02695.
Step 26: 3-Oxohexadecanoyl-[acp] => (3R)-3-Hydroxypalmitoyl-[acyl-carrier protein]. (3R)-3-Hydroxypalmitoyl-[acyl-carrier protein] + NADP+ <=> 3-Oxohexadecanoyl-[acp] + NADPH + H+ (R04543, EC 1.1.1.100, 2.3.1.86). Catalysed by 3-oxoacyl-[acyl-carrier protein] reductase: VFPPC_10309, VFPPC_14309, VFPPC_16946; fatty acid synthase subunit alpha, fungi type: VFPPC_03577.
Step 27: (3R)-3-Hydroxypalmitoyl-[acyl-carrier protein] => trans-Hexadec-2-enoyl-[acp]. (3R)-3-Hydroxypalmitoyl-[acyl-carrier protein] <=> trans-Hexadec-2-enoyl-[acp] + H2O (R04544, EC 2.3.1.86). Catalysed by fatty acid synthase subunit beta, fungi type: VFPPC_03576.
Step 28: trans-Hexadec-2-enoyl-[acp] => Hexadecanoyl-[acp]. Hexadecanoyl-[acp] + NADP+ <=> trans-Hexadec-2-enoyl-[acp] + NADPH + H+ (R04970, EC 2.3.1.86, 1.3.1.-). Catalysed by fatty acid synthase subunit beta, fungi type: VFPPC_03576; mitochondrial enoyl-[acyl-carrier protein] reductase / trans-2-enoyl-CoA reductase: VFPPC_13681.

Reaction sequence 2
Step 1: Acetyl-CoA => Malonyl-CoA. ATP + Acetyl-CoA + HCO3- <=> ADP + Orthophosphate + Malonyl-CoA (R00742, EC 6.4.1.2). Catalysed by acetyl-CoA carboxylase / biotin carboxylase 1: VFPPC_02234.
Step 2: Malonyl-CoA => Malonyl-[acyl-carrier protein]. Malonyl-CoA + Acyl-carrier protein <=> CoA + Malonyl-[acyl-carrier protein] (R01626, EC 2.3.1.86). Catalysed by fatty acid synthase subunit beta, fungi type: VFPPC_03576.
Step 3: From the substrate of step 1: Acetyl-CoA => Acetyl-[acyl-carrier protein]. Acetyl-CoA + Acyl-carrier protein <=> CoA + Acetyl-[acyl-carrier protein] (R01624, EC 2.3.1.86). Catalysed by fatty acid synthase subunit beta, fungi type: VFPPC_03576.
Step 4: Acetyl-[acyl-carrier protein] + Malonyl-[acyl-carrier protein] => Acetoacetyl-[acp]. Reaction R04355 (VFPPC_03577, VFPPC_02695), as in step 1 of reaction sequence 1.

Reaction sequence 3 (genes listed for only part of it)
Step 1: Palmitoyl-CoA => trans-Hexadec-2-enoyl-CoA. Palmitoyl-CoA + FAD <=> trans-Hexadec-2-enoyl-CoA + FADH2 (R01279, EC 1.3.3.6, 1.3.8.7). Catalysed by acyl-CoA oxidase: VFPPC_10801; acyl-CoA dehydrogenase: VFPPC_06079.
Step 2: trans-Hexadec-2-enoyl-CoA <=> (S)-3-Hydroxyhexadecanoyl-CoA. (S)-3-Hydroxyhexadecanoyl-CoA <=> trans-Hexadec-2-enoyl-CoA + H2O (R04738, EC 4.2.1.17). Catalysed by enoyl-CoA hydratase: VFPPC_02740.
Step 3: (S)-3-Hydroxyhexadecanoyl-CoA <=> 3-Oxopalmitoyl-CoA. Reaction R04737.
Step 4: 3-Oxopalmitoyl-CoA <=> Tetradecanoyl-CoA + Acetyl-CoA. Tetradecanoyl-CoA + Acetyl-CoA <=> CoA + 3-Oxopalmitoyl-CoA (R03991, EC 2.3.1.16). Catalysed by acetyl-CoA acyltransferase 1: VFPPC_01285, VFPPC_01585, VFPPC_03174.
Step 5: Tetradecanoyl-CoA => trans-Tetradec-2-enoyl-CoA. Tetradecanoyl-CoA + FAD <=> trans-Tetradec-2-enoyl-CoA + FADH2 (R03990, EC 1.3.3.6, 1.3.8.7). Catalysed by acyl-CoA oxidase: VFPPC_10801; acyl-CoA dehydrogenase: VFPPC_06079.
Step 6: trans-Tetradec-2-enoyl-CoA <=> (S)-3-Hydroxytetradecanoyl-CoA. (S)-3-Hydroxytetradecanoyl-CoA <=> trans-Tetradec-2-enoyl-CoA + H2O (R04740, EC 4.2.1.17). Catalysed by enoyl-CoA hydratase: VFPPC_02740.
Step 7: (S)-3-Hydroxytetradecanoyl-CoA <=> 3-Oxotetradecanoyl-CoA. Reaction R04739.
Step 8: 3-Oxotetradecanoyl-CoA <=> Lauroyl-CoA + Acetyl-CoA. Lauroyl-CoA + Acetyl-CoA <=> CoA + 3-Oxotetradecanoyl-CoA (R03858, EC 2.3.1.16). Catalysed by acetyl-CoA acyltransferase 1: VFPPC_01285, VFPPC_01585, VFPPC_03174.
Step 9: Lauroyl-CoA => 2-trans-Dodecenoyl-CoA. Lauroyl-CoA + FAD <=> 2-trans-Dodecenoyl-CoA + FADH2 (R03857, EC 1.3.3.6, 1.3.8.7). Catalysed by acyl-CoA oxidase: VFPPC_10801; acyl-CoA dehydrogenase: VFPPC_06079.
Step 10: 2-trans-Dodecenoyl-CoA <=> (S)-3-Hydroxydodecanoyl-CoA. (S)-3-Hydroxydodecanoyl-CoA <=> 2-trans-Dodecenoyl-CoA + H2O (R04170, EC 4.2.1.17). Catalysed by enoyl-CoA hydratase: VFPPC_02740.
Step 11: (S)-3-Hydroxydodecanoyl-CoA <=> 3-Oxododecanoyl-CoA. Reaction R04741.
Step 12: 3-Oxododecanoyl-CoA <=> Decanoyl-CoA + Acetyl-CoA. Decanoyl-CoA + Acetyl-CoA <=> CoA + 3-Oxododecanoyl-CoA (R04742, EC 2.3.1.16). Catalysed by acetyl-CoA acyltransferase 1: VFPPC_01285, VFPPC_01585, VFPPC_03174.
Step 13: Decanoyl-CoA => trans-Dec-2-enoyl-CoA. Decanoyl-CoA + FAD <=> trans-Dec-2-enoyl-CoA + FADH2 (R04754, EC 1.3.3.6, 1.3.8.7). Catalysed by acyl-CoA oxidase: VFPPC_10801; acyl-CoA dehydrogenase: VFPPC_06079.
Step 14: trans-Dec-2-enoyl-CoA <=> (S)-Hydroxydecanoyl-CoA. (S)-Hydroxydecanoyl-CoA <=> trans-Dec-2-enoyl-CoA + H2O (R04744, EC 4.2.1.17). Catalysed by enoyl-CoA hydratase: VFPPC_02740.
Step 15: (S)-Hydroxydecanoyl-CoA <=> 3-Oxodecanoyl-CoA. Reaction R04743.
Step 16: 3-Oxodecanoyl-CoA <=> Octanoyl-CoA + Acetyl-CoA. Octanoyl-CoA + Acetyl-CoA <=> CoA + 3-Oxodecanoyl-CoA (R03778, EC 2.3.1.16). Catalysed by acetyl-CoA acyltransferase 1: VFPPC_01285, VFPPC_01585, VFPPC_03174.
Step 17: Octanoyl-CoA => trans-Oct-2-enoyl-CoA. Octanoyl-CoA + FAD <=> trans-Oct-2-enoyl-CoA + FADH2 (R03777, EC 1.3.3.6, 1.3.8.7). Catalysed by acyl-CoA oxidase: VFPPC_10801; acyl-CoA dehydrogenase: VFPPC_06079.
Step 18: trans-Oct-2-enoyl-CoA <=> (S)-3-Hydroxyoctanoyl-CoA. (S)-3-Hydroxyoctanoyl-CoA <=> trans-Oct-2-enoyl-CoA + H2O (R04746, EC 4.2.1.17). Catalysed by enoyl-CoA hydratase: VFPPC_02740.
Step 19: (S)-3-Hydroxyoctanoyl-CoA <=> 3-Oxooctanoyl-CoA. Reaction R04745.
Step 20: 3-Oxooctanoyl-CoA <=> Hexanoyl-CoA + Acetyl-CoA. Hexanoyl-CoA + Acetyl-CoA <=> CoA + 3-Oxooctanoyl-CoA (R04747, EC 2.3.1.16). Catalysed by acetyl-CoA acyltransferase 1: VFPPC_01285, VFPPC_01585, VFPPC_03174.
Step 21: Hexanoyl-CoA => trans-Hex-2-enoyl-CoA. Hexanoyl-CoA + FAD <=> trans-Hex-2-enoyl-CoA + FADH2 (R04751, EC 1.3.3.6, 1.3.8.5, 1.3.8.7). Catalysed by acyl-CoA oxidase: VFPPC_10801; acyl-CoA dehydrogenase: VFPPC_06079; short-chain 2-methylacyl-CoA dehydrogenase: VFPPC_04993.
Step 22: trans-Hex-2-enoyl-CoA <=> (S)-Hydroxyhexanoyl-CoA. (S)-Hydroxyhexanoyl-CoA <=> trans-Hex-2-enoyl-CoA + H2O (R04749, EC 4.2.1.17). Catalysed by enoyl-CoA hydratase: VFPPC_02740.
Step 23: (S)-Hydroxyhexanoyl-CoA <=> 3-Oxohexanoyl-CoA. Reaction R04748.
Step 24: 3-Oxohexanoyl-CoA <=> Butanoyl-CoA + Acetyl-CoA. Acetyl-CoA + Butanoyl-CoA <=> CoA + 3-Oxohexanoyl-CoA (R01177, EC 2.3.1.16, 2.3.1.9). Catalysed by acetyl-CoA C-acetyltransferase: VFPPC_05244, VFPPC_06218, VFPPC_09682, VFPPC_11635; acetyl-CoA acyltransferase 1: VFPPC_01285, VFPPC_01585, VFPPC_03174.
Step 25: Butanoyl-CoA <=> Crotonoyl-CoA. Butanoyl-CoA + FAD <=> FADH2 + Crotonoyl-CoA (R01175, EC 1.3.3.6, 1.3.8.7). Catalysed by acyl-CoA oxidase: VFPPC_10801; acyl-CoA dehydrogenase: VFPPC_06079; short-chain 2-methylacyl-CoA dehydrogenase: VFPPC_04993.
Step 26: Crotonoyl-CoA <=> (S)-3-Hydroxybutanoyl-CoA. (S)-3-Hydroxybutanoyl-CoA <=> Crotonoyl-CoA + H2O (R03026, EC 4.2.1.17). Catalysed by enoyl-CoA hydratase: VFPPC_02740.
Step 27: (S)-3-Hydroxybutanoyl-CoA <=> Acetoacetyl-CoA. Reaction R01975.
Step 28: Acetoacetyl-CoA <=> Acetyl-CoA. 2 Acetyl-CoA <=> CoA + Acetoacetyl-CoA (R00238, EC 2.3.1.16, 2.3.1.9). Catalysed by acetyl-CoA C-acetyltransferase: VFPPC_05244, VFPPC_06218, VFPPC_09682, VFPPC_11635; acetyl-CoA acyltransferase 1: VFPPC_01285, VFPPC_01585, VFPPC_03174.

Reaction sequence 4 (genes listed for only part of it)
Step 1: (6Z,9Z,12Z,15Z,18Z,21Z)-Tetracosahexaenoyl-CoA => (2E,6Z,9Z,12Z,15Z,18Z,21Z)-Tetracosaheptaenoyl-CoA. (6Z,9Z,12Z,15Z,18Z,21Z)-Tetracosahexaenoyl-CoA + Oxygen <=> (2E,6Z,9Z,12Z,15Z,18Z,21Z)-Tetracosaheptaenoyl-CoA + Hydrogen peroxide (R07934, EC 1.3.3.6). Catalysed by acyl-CoA oxidase: VFPPC_10801.
Step 2: (2E,6Z,9Z,12Z,15Z,18Z,21Z)-Tetracosaheptaenoyl-CoA => (3R,6Z,9Z,12Z,15Z,18Z,21Z)-3-Hydroxytetracosahexaenoyl-CoA. Reaction R07935.
Step 3: (3R,6Z,9Z,12Z,15Z,18Z,21Z)-3-Hydroxytetracosahexaenoyl-CoA => (6Z,9Z,12Z,15Z,18Z,21Z)-3-Oxotetracosahexaenoyl-CoA. Reaction R07936.
Step 4: (6Z,9Z,12Z,15Z,18Z,21Z)-3-Oxotetracosahexaenoyl-CoA => (4Z,7Z,10Z,13Z,16Z,19Z)-Docosahexaenoyl-CoA. (4Z,7Z,10Z,13Z,16Z,19Z)-Docosahexaenoyl-CoA + Acetyl-CoA <=> CoA + (6Z,9Z,12Z,15Z,18Z,21Z)-3-Oxotetracosahexaenoyl-CoA (R07937, EC 2.3.1.16, 2.3.1.176). Catalysed by acetyl-CoA acyltransferase 1: VFPPC_01285, VFPPC_01585, VFPPC_03174; sterol carrier protein 2: VFPPC_01044.
Step 5: New starting compound: (6Z,9Z,12Z,15Z,18Z)-Tetracosapentaenoyl-CoA => (2E,6Z,9Z,12Z,15Z,18Z)-Tetracosahexaenoyl-CoA. (6Z,9Z,12Z,15Z,18Z)-Tetracosapentaenoyl-CoA + Oxygen <=> (2E,6Z,9Z,12Z,15Z,18Z)-Tetracosahexaenoyl-CoA + Hydrogen peroxide (R07950, EC 1.3.3.6). Catalysed by acyl-CoA oxidase: VFPPC_10801.
Step 6: (2E,6Z,9Z,12Z,15Z,18Z)-Tetracosahexaenoyl-CoA => (3R,6Z,9Z,12Z,15Z,18Z)-3-Hydroxytetracosapentaenoyl-CoA. Reaction R07951.
Step 7: (3R,6Z,9Z,12Z,15Z,18Z)-3-Hydroxytetracosapentaenoyl-CoA => (6Z,9Z,12Z,15Z,18Z)-3-Oxotetracosapentaenoyl-CoA. Reaction R07952.
Step 8: (6Z,9Z,12Z,15Z,18Z)-3-Oxotetracosapentaenoyl-CoA => (4Z,7Z,10Z,13Z,16Z)-Docosapentaenoyl-CoA. (4Z,7Z,10Z,13Z,16Z)-Docosapentaenoyl-CoA + Acetyl-CoA <=> CoA + (6Z,9Z,12Z,15Z,18Z)-3-Oxotetracosapentaenoyl-CoA (R07953, EC 2.3.1.16, 2.3.1.176). Catalysed by acetyl-CoA acyltransferase 1: VFPPC_01285, VFPPC_01585, VFPPC_03174; sterol carrier protein 2: VFPPC_01044.

Further reactions
- trans-Hex-2-enoyl-CoA => Hexanoyl-CoA. trans-Hex-2-enoyl-CoA + NADPH + H+ <=> Hexanoyl-CoA + NADP+ (R06985, EC 1.3.1.38). Catalysed by mitochondrial enoyl-[acyl-carrier protein] reductase / trans-2-enoyl-CoA reductase: VFPPC_13681.
- trans-Oct-2-enoyl-CoA => Octanoyl-CoA. Octanoyl-CoA + NADP+ <=> trans-Oct-2-enoyl-CoA + NADPH + H+ (R03776, EC 1.3.1.38). Catalysed by mitochondrial enoyl-[acyl-carrier protein] reductase / trans-2-enoyl-CoA reductase: VFPPC_13681.
- trans-Dec-2-enoyl-CoA => Decanoyl-CoA. Decanoyl-CoA + NADP+ <=> trans-Dec-2-enoyl-CoA + NADPH + H+ (R04753, EC 1.3.1.38). Catalysed by mitochondrial enoyl-[acyl-carrier protein] reductase / trans-2-enoyl-CoA reductase: VFPPC_13681.
- 2-trans-Dodecenoyl-CoA => Lauroyl-CoA. Lauroyl-CoA + NADP+ <=> 2-trans-Dodecenoyl-CoA + NADPH + H+ (R03856, EC 1.3.1.38). Catalysed by mitochondrial enoyl-[acyl-carrier protein] reductase / trans-2-enoyl-CoA reductase: VFPPC_13681.
- trans-Tetradec-2-enoyl-CoA => Tetradecanoyl-CoA. Tetradecanoyl-CoA + NADP+ <=> trans-Tetradec-2-enoyl-CoA + NADPH + H+ (R03989, EC 1.3.1.38). Catalysed by mitochondrial enoyl-[acyl-carrier protein] reductase / trans-2-enoyl-CoA reductase: VFPPC_13681.
- trans-Hexadec-2-enoyl-CoA => Palmitoyl-CoA. Palmitoyl-CoA + NADP+ <=> trans-Hexadec-2-enoyl-CoA + NADPH + H+ (R01278, EC 1.3.1.38). Catalysed by mitochondrial enoyl-[acyl-carrier protein] reductase / trans-2-enoyl-CoA reductase: VFPPC_13681.
- Hexadecanoic acid => Palmitoyl-CoA. ATP + Hexadecanoic acid + CoA <=> AMP + Palmitoyl-CoA + Diphosphate (R01280, EC 6.2.1.3). Catalysed by long-chain-fatty-acid---CoA ligase: VFPPC_00712, VFPPC_01529, VFPPC_01884.
- Hexadecanoyl-[acp] => 3-Oxostearoyl-[acp]. Hexadecanoyl-[acp] + Malonyl-[acyl-carrier protein] <=> 3-Oxostearoyl-[acp] + Acyl-carrier protein + CO2 (R07762, EC 2.3.1.179, 2.3.1.199). Catalysed by 3-oxoacyl-[acyl-carrier-protein] synthase II: VFPPC_02695; fatty acid elongase 3: VFPPC_05793.
- 3-Oxostearoyl-[acp] => (3R)-3-Hydroxyoctadecanoyl-[acyl-carrier protein]. 3-Oxostearoyl-[acp] + NADPH + H+ <=> (3R)-3-Hydroxyoctadecanoyl-[acyl-carrier protein] + NADP+ (R07763, EC 1.1.1.100). Catalysed by 3-oxoacyl-[acyl-carrier protein] reductase: VFPPC_10309, VFPPC_14309, VFPPC_16946.
- Hexadecanoyl-[acp] => Palmitoyl-CoA. Hexadecanoyl-[acp] + CoA <=> Palmitoyl-CoA + Acyl-carrier protein (R10700, EC 2.3.1.86). Catalysed by fatty acid synthase subunit beta, fungi type: VFPPC_03576.
- Palmitoyl-CoA => Hexadecanoic acid. Palmitoyl-CoA + H2O <=> CoA + Hexadecanoic acid (R01274, EC 3.1.2.22). Catalysed by palmitoyl-protein thioesterase: VFPPC_07537.
- Palmitoyl-CoA => 3-Oxostearoyl-CoA. Malonyl-CoA + Palmitoyl-CoA <=> 3-Oxostearoyl-CoA + CoA + CO2 (R07758, EC 2.3.1.199). Catalysed by fatty acid elongase 3: VFPPC_05793.
- 3-Oxostearoyl-CoA => 3-Hydroxyoctadecanoyl-CoA. 3-Oxostearoyl-CoA + NADPH + H+ <=> 3-Hydroxyoctadecanoyl-CoA + NADP+ (R07759, EC 1.1.1.330). Catalysed by 17beta-estradiol 17-dehydrogenase / very-long-chain 3-oxoacyl-CoA reductase: VFPPC_07644, VFPPC_08808.
- 3-Hydroxyoctadecanoyl-CoA => (2E)-Octadecenoyl-CoA. 3-Hydroxyoctadecanoyl-CoA <=> (2E)-Octadecenoyl-CoA + H2O (R07760, EC 4.2.1.134). Catalysed by very-long-chain (3R)-3-hydroxyacyl-CoA dehydratase: VFPPC_15563.
- (2E)-Octadecenoyl-CoA => Stearoyl-CoA. (2E)-Octadecenoyl-CoA + NADPH + H+ <=> Stearoyl-CoA + NADP+ (R07761, EC 1.3.1.93). Catalysed by very-long-chain enoyl-CoA reductase: VFPPC_01863.
- Links Stearoyl-CoA and Oleoyl-CoA. Stearoyl-CoA + 2 Ferrocytochrome b5 + Oxygen + 2 H+ <=> Oleoyl-CoA + 2 Ferricytochrome b5 + 2 H2O (R02222, EC 1.14.19.1). Catalysed by stearoyl-CoA desaturase (Delta-9 desaturase): VFPPC_05121.
- Links Oleoyl-CoA and Linoleoyl-CoA. Oleoyl-CoA + 2 Ferrocytochrome b5 + Oxygen + 2 H+ <=> Linoleoyl-CoA + 2 Ferricytochrome b5 + 2 H2O (R11043, EC 1.14.19.6). Catalysed by omega-6 fatty acid desaturase / acyl-lipid omega-6 desaturase (Delta-12 desaturase): VFPPC_10440.
- Malonate => Malonyl-CoA. ATP + Malonate + CoA <=> AMP + Diphosphate + Malonyl-CoA (R12300, EC 6.2.1.76, 6.2.1.-). Catalysed by malonyl-CoA/methylmalonyl-CoA synthetase: VFPPC_06377, VFPPC_07586, VFPPC_08905.

This pathway is Fatty acid metabolism - Pochonia chlamydosporia.
KEGG pathway pchm01212
Class: Pathway map

Modules complete in this genome
- beta-Oxidation, acyl-CoA synthesis (M00086)
- Fatty acid elongation in endoplasmic reticulum (M00415)
- Fatty acid biosynthesis, initiation (M00082)
- Fatty acid biosynthesis, elongation (M00083)
